# Cardiolipin Biosynthesis CL(i-14:0/15:0/i-20:0/21:0) (PW318038)

Organism: Mus musculus
Category: Metabolic
Propagated by homology from PW234987

## Description
Cardiolipin (CL) is an important component of the inner mitochondrial membrane where it constitutes about 20% of the total lipid composition. It is essential for the optimal function of numerous enzymes that are involved in mitochondrial energy metabolism (Wikipedia). Cardiolipin biosynthesis occurs mainly in the mitochondria, but there also exists an alternative synthesis route for CDP-diacylglycerol that takes place in the endoplasmic reticulum. This second route may supplement this pathway. All membrane-localized enzymes are coloured dark green in the image. First, dihydroxyacetone phosphate (or glycerone phosphate) from glycolysis is used by the cytosolic enzyme glycerol-3-phosphate dehydrogenase [NAD(+)] to synthesize sn-glycerol 3-phosphate. Second, the mitochondrial outer membrane enzyme glycerol-3-phosphate acyltransferase esterifies an acyl-group to the sn-1 position of sn-glycerol 3-phosphate to form 1-acyl-sn-glycerol 3-phosphate (lysophosphatidic acid or LPA). Third, the enzyme 1-acyl-sn-glycerol-3-phosphate acyltransferase converts LPA into phosphatidic acid (PA or 1,2-diacyl-sn-glycerol 3-phosphate) by esterifying an acyl-group to the sn-2 position of the glycerol backbone. PA is then transferred to the inner mitochondrial membrane to continue cardiolipin synthesis. Fourth, magnesium-dependent phosphatidate cytidylyltransferase catalyzes the conversion of PA into CDP-diacylglycerol. Fifth, CDP-diacylglycerol--glycerol-3-phosphate 3-phosphatidyltransferase synthesizes phosphatidylglycerophosphate (PGP). Sixth, phosphatidylglycerophosphatase and protein-tyrosine phosphatase dephosphorylates PGP to form phosphatidylglycerol (PG). Last, cardiolipin synthase catalyzes the synthesis of cardiolipin by transferring a phosphatidyl group from a second CDP-diacylglycerol to PG. It requires a divalent metal cation cofactor.

## Reactions among these elements
1. Dihydroxyacetone phosphate + NADH => Glycerol 3-phosphate + NAD; catalyst: Glycerol-3-phosphate dehydrogenase [NAD(+)], cytoplasmic (Gpd1)
2. Isotetradecanoyl-CoA + Glycerol 3-phosphate => Coenzyme A + LysoPA(i-14:0/0:0); catalyst: Glycerol-3-phosphate acyltransferase

## Proteins
Glycerol-3-phosphate dehydrogenase [NAD(+)], cytoplasmic (Gpd1, P13707); Glycerol-3-phosphate dehydrogenase [NAD(+)], cytoplasmic (Gpd1, Q5DTS5); 1-Acyl-sn-glycerol-3-phosphate acyltransferase epsilon (Agpat5, Q9D1E8); 1-acyl-sn-glycerol-3-phosphate acyltransferase epsilon (Agpat5, Q8CGN6); Phosphatidate cytidylyltransferase 2 (Cds2, Q99L43); Phosphatidate cytidylyltransferase 2 (Cds2, Q6NSU1); CDP-diacylglycerol--glycerol-3-phosphate 3-phosphatidyltransferase, mitochondrial (Pgs1, Q8BHF7); CDP-diacylglycerol--glycerol-3-phosphate 3-phosphatidyltransferase, mitochondrial (Pgs1, Q8R4R7); Phosphatidylglycerophosphatase and protein-tyrosine phosphatase 1 (Ptpmt1, Q66GT5); Phosphatidylglycerophosphatase and protein-tyrosine phosphatase 1 (Ptpmt1, Q9D622); Glycerol-3-phosphate acyltransferase; Cardiolipin synthase

## Genes in the diagram
Gpam, Crls1

## Metabolites
Coenzyme A; Cytidine monophosphate; Cytidine triphosphate; Dihydroxyacetone phosphate; Glycerol 3-phosphate; Hydrogen Ion; Isotetradecanoyl-CoA; LysoPA(i-14:0/0:0); NAD; NADH; Pentadecanoyl-CoA; PG(16:0/16:0); Phosphate; Pyrophosphate; Water